Organism: Bos taurus
Category: Metabolic
Propagated by homology from PW040169

## Description
A triglyceride (TG, triacylglycerol, TAG, or triacylglyceride) is an ester derived from glycerol and three fatty acids. Triglycerides are the main constituents of body fat in humans and other animals, as well as vegetable fat. They are also present in the blood to enable the bidirectional transference of adipose fat and blood glucose from the liver, and are a major component of human skin oils. (Wikipedia) De novo biosynthesis of triglycerides is also known as the phosphatidic acid pathway, and it is mainly associated with the liver and adipose tissue. All membrane-localized enzymes are coloured dark green in the image. First, dihydroxyacetone phosphate (or glycerone phosphate) from glycolysis is used by the cytosolic enzyme glycerol-3-phosphate dehydrogenase [NAD(+)] to synthesize sn-glycerol 3-phosphate. Second, the mitochondrial outer membrane enzyme glycerol-3-phosphate acyltransferase esterifies an acyl-group to the sn-1 position of sn-glycerol 3-phosphate to form 1-acyl-sn-glycerol 3-phosphate (lysophosphatidic acid or LPA). The next three steps are localized to the endoplasmic reticulum membrane. The enzyme 1-acyl-sn-glycerol-3-phosphate acyltransferase converts LPA into phosphatidic acid (1,2-diacyl-sn-glycerol 3-phosphate) by esterifying an acyl-group to the sn-2 position of the glycerol backbone. Next, magnesium-dependent phosphatidate phosphatase catalyzes the conversion of phosphatidic acid into diacylglycerol. Last, the enzyme diacylglycerol O-acyltransferase synthesizes triacylglycerol from diacylglycerol and a fatty acyl-CoA.

## Reactions among these elements
1. Dihydroxyacetone phosphate + NADH => Glycerol 3-phosphate + NAD; enzyme: Glycerol-3-phosphate dehydrogenase [NAD(+)], cytoplasmic (GPD1)
2. Anteisopentacosanoyl-CoA + Glycerol 3-phosphate => Coenzyme A + LysoPA(a-25:0/0:0); enzyme: Glycerol-3-phosphate acyltransferase (GNPAT)
3. LysoPA(a-25:0/0:0) + Isododecanoyl-CoA => Coenzyme A + PA(a-25:0/i-12:0); enzyme: 1-Acyl-sn-glycerol-3-phosphate acyltransferase (AGPAT1)
4. PA(a-25:0/i-12:0) + Water => DG(a-25:0/i-12:0/0:0) + Phosphate; enzyme: Phosphatidate phosphatase
5. DG(a-25:0/i-12:0/0:0) + Stearoyl-CoA => TG(a-25:0/i-12:0/18:0) + Coenzyme A; enzyme: Diacylglycerol O-acyltransferase

## Proteins
Glycerol-3-phosphate dehydrogenase [NAD(+)], cytoplasmic (GPD1, Q5EA88)

## Metabolites
Anteisopentacosanoyl-CoA; Coenzyme A; DG(a-25:0/i-12:0/0:0); Dihydroxyacetone phosphate; Glycerol 3-phosphate; Hydrogen Ion; Isododecanoyl-CoA; LysoPA(a-25:0/0:0); NAD; NADH; PA(a-25:0/i-12:0); Phosphate; Stearoyl-CoA; TG(a-25:0/i-12:0/18:0); Water

Pathway: De Novo Triacylglycerol Biosynthesis TG(a-25:0/i-12:0/18:0) (PW165015)